Cardiolipin Biosynthesis CL(i-12:0/i-22:0/a-15:0/i-20:0) (SMP0054344, PW055252)

Organism: Homo sapiens
Category: Disease

Summary
Cardiolipin (CL) is an important component of the inner mitochondrial membrane where it constitutes about 20% of the total lipid composition. It is essential for the optimal function of numerous enzymes that are involved in mitochondrial energy metabolism. (Wikipedia) Cardiolipin biosynthesis occurs mainly in the mitochondria, but there also exists an alternative synthesis route for CDP-diacylglycerol that takes place in the endoplasmic reticulum. This second route may supplement this pathway. All membrane-localized enzymes are coloured dark green in the image. First, dihydroxyacetone phosphate (or glycerone phosphate) from glycolysis is used by the cytosolic enzyme glycerol-3-phosphate dehydrogenase [NAD(+)] to synthesize sn-glycerol 3-phosphate. Second, the mitochondrial outer membrane enzyme glycerol-3-phosphate acyltransferase esterifies an acyl-group to the sn-1 position of sn-glycerol 3-phosphate to form 1-acyl-sn-glycerol 3-phosphate (lysophosphatidic acid or LPA). Third, the enzyme 1-acyl-sn-glycerol-3-phosphate acyltransferase converts LPA into phosphatidic acid (PA or 1,2-diacyl-sn-glycerol 3-phosphate) by esterifying an acyl-group to the sn-2 position of the glycerol backbone. PA is then transferred to the inner mitochondrial membrane to continue cardiolipin synthesis. Fourth, magnesium-dependent phosphatidate cytidylyltransferase catalyzes the conversion of PA into CDP-diacylglycerol. Fifth, CDP-diacylglycerol--glycerol-3-phosphate 3-phosphatidyltransferase synthesizes phosphatidylglycerophosphate (PGP). Sixth, phosphatidylglycerophosphatase and protein-tyrosine phosphatase dephosphorylates PGP to form phosphatidylglycerol (PG). Last, cardiolipin synthase catalyzes the synthesis of cardiolipin by transferring a phosphatidyl group from a second CDP-diacylglycerol to PG. It requires a divalent metal cation cofactor. Newly synthesized cardiolipins undergo remodeling, a process carried out by the enzyme tafazzin. A mutated tafazzin gene disrupts this post-synthetic remodeling and causes Barth syndrome (BTHS), an X-linked human disease (PMID: 16973164). BTHS patients seem to lack acyl specificity and consequently, many potential cardiolipin species can exist (PMID: 16226238).

Reactions and transport
1. NADH + Dihydroxyacetone phosphate + Hydrogen Ion => NAD + Glycerol 3-phosphate; catalyst: Glycerol-3-phosphate dehydrogenase [NAD(+)], cytoplasmic (GPD1)
2. Isododecanoyl-CoA + Glycerol 3-phosphate => Coenzyme A + LPA(i-12:0/0:0); catalyst: Glycerol-3-phosphate acyltransferase 1, mitochondrial (GPAM)
3. LPA(i-12:0/0:0) + Isodocosanoyl-CoA => Coenzyme A + PA(i-12:0/i-22:0); catalyst: 1-acyl-sn-glycerol-3-phosphate acyltransferase epsilon (AGPAT5)
4. PA(i-12:0/i-22:0) + Cytidine triphosphate => CDP-DG(i-12:0/i-22:0) + Pyrophosphate; catalyst: Phosphatidate cytidylyltransferase 2 (CDS2); EC 2.7.7.41
5. CDP-DG(i-12:0/i-22:0) + Glycerol 3-phosphate => Cytidine monophosphate + PGP(i-12:0/i-22:0); catalyst: CDP-diacylglycerol--glycerol-3-phosphate 3-phosphatidyltransferase, mitochondrial (PGS1); EC 2.7.8.5
6. Water + PGP(i-12:0/i-22:0) => PG(i-12:0/i-22:0) + Phosphate; catalyst: Phosphatidylglycerophosphatase and protein-tyrosine phosphatase 1 (PTPMT1)
7. PG(i-12:0/i-22:0) + CDP-DG(a-15:0/i-20:0) => Cytidine monophosphate + CL(i-12:0/i-22:0/a-15:0/i-20:0); catalyst: Cardiolipin synthase (CRLS1)

Linked pathways
Glycolysis via Dihydroxyacetone phosphate

Proteins
Phosphatidate cytidylyltransferase 2 (CDS2, O95674); Cardiolipin synthase (CRLS1, Q9UJA2); CDP-diacylglycerol--glycerol-3-phosphate 3-phosphatidyltransferase, mitochondrial (PGS1, Q32NB8); Glycerol-3-phosphate acyltransferase 1, mitochondrial (GPAM, Q9HCL2); Glycerol-3-phosphate dehydrogenase [NAD(+)], cytoplasmic (GPD1, P21695); Phosphatidylglycerophosphatase and protein-tyrosine phosphatase 1 (PTPMT1, Q8WUK0); 1-acyl-sn-glycerol-3-phosphate acyltransferase epsilon (AGPAT5, Q9NUQ2)

Metabolites
CDP-DG(a-15:0/i-20:0); CDP-DG(i-12:0/i-22:0); CL(i-12:0/i-22:0/a-15:0/i-20:0); Coenzyme A; Cytidine monophosphate; Cytidine triphosphate; Dihydroxyacetone phosphate; Glycerol 3-phosphate; Hydrogen Ion; Isodocosanoyl-CoA; Isododecanoyl-CoA; LPA(i-12:0/0:0); NAD; NADH; PA(i-12:0/i-22:0); PG(i-12:0/i-22:0); PGP(i-12:0/i-22:0); Phosphate; Pyrophosphate; Water

References
PMID 16678169, PMID 21173190, PMID 22409430, PMID 18238778, PMID 16460752, PMID 24549054, PMID 7772607, PMID 14702039, PMID 17974005